# Cardiolipin Biosynthesis CL(16:0/18:1(9Z)/22:5(7Z,10Z,13Z,16Z,19Z)/22:5(4Z,7Z,10Z,13Z,16Z)) (SMP0092725, PW093746)

Organism: Rattus norvegicus
Category: Metabolic

## Description
Cardiolipin (CL) is an important component of the inner mitochondrial membrane where it constitutes about 20% of the total lipid composition. It is essential for the optimal function of numerous enzymes that are involved in mitochondrial energy metabolism (Wikipedia). Cardiolipin biosynthesis occurs mainly in the mitochondria, but there also exists an alternative synthesis route for CDP-diacylglycerol that takes place in the endoplasmic reticulum. This second route may supplement this pathway. All membrane-localized enzymes are coloured dark green in the image. First, dihydroxyacetone phosphate (or glycerone phosphate) from glycolysis is used by the cytosolic enzyme glycerol-3-phosphate dehydrogenase [NAD(+)] to synthesize sn-glycerol 3-phosphate. Second, the mitochondrial outer membrane enzyme glycerol-3-phosphate acyltransferase esterifies an acyl-group to the sn-1 position of sn-glycerol 3-phosphate to form 1-acyl-sn-glycerol 3-phosphate (lysophosphatidic acid or LPA). Third, the enzyme 1-acyl-sn-glycerol-3-phosphate acyltransferase converts LPA into phosphatidic acid (PA or 1,2-diacyl-sn-glycerol 3-phosphate) by esterifying an acyl-group to the sn-2 position of the glycerol backbone. PA is then transferred to the inner mitochondrial membrane to continue cardiolipin synthesis. Fourth, magnesium-dependent phosphatidate cytidylyltransferase catalyzes the conversion of PA into CDP-diacylglycerol. Fifth, CDP-diacylglycerol--glycerol-3-phosphate 3-phosphatidyltransferase synthesizes phosphatidylglycerophosphate (PGP). Sixth, phosphatidylglycerophosphatase and protein-tyrosine phosphatase dephosphorylates PGP to form phosphatidylglycerol (PG). Last, cardiolipin synthase catalyzes the synthesis of cardiolipin by transferring a phosphatidyl group from a second CDP-diacylglycerol to PG. It requires a divalent metal cation cofactor.

## Proteins
Phosphatidate cytidylyltransferase (Cds2, G3V8W2); Phosphatidylglycerophosphatase and protein-tyrosine phosphatase 1 (Ptpmt1, G3V7B6); CDP-diacylglycerol--glycerol-3-phosphate 3-phosphatidyltransferase (Pgs1, D4A5W8); Cardiolipin synthase (CMP-forming) (Crls1, Q5U2V5); Glycerol-3-phosphate dehydrogenase [NAD(+)] (Gpd1l, D3ZAP9); Glycerol-3-phosphate acyltransferase 2, mitochondrial (Gpat2, D3ZI76); 1-acylglycerol-3-phosphate O-acyltransferase 1

## Metabolites
CDP-DG(16:0/18:1(9Z)); CDP-DG(22:5(7Z,10Z,13Z,16Z,19Z)/22:5(4Z,7Z,10Z,13Z,16Z)); CL(16:0/18:1(9Z)/22:5(7Z,10Z,13Z,16Z,19Z)/22:5(4Z,7Z,10Z,13Z,16Z)); Coenzyme A; Cytidine monophosphate; Cytidine triphosphate; Dihydroxyacetone phosphate; Glycerol 3-phosphate; Hydrogen Ion; LPA(16:0/0:0); NAD; NADH; Oleoyl-CoA; PA(16:0/18:1(9Z)); PG(16:0/18:1(9Z)); PGP(16:0/18:1(9Z)); Palmityl-CoA; Phosphate; Pyrophosphate; Water

## Steps
1. NADH + Dihydroxyacetone phosphate + Hydrogen Ion => NAD + Glycerol 3-phosphate; catalysed by Glycerol-3-phosphate dehydrogenase [NAD(+)], cytoplasmic (Gpd1l)
2. Palmityl-CoA + Glycerol 3-phosphate => Coenzyme A + LPA(16:0/0:0); catalysed by Glycerol-3-phosphate acyltransferase 2, mitochondrial (Gpat2)
3. Oleoyl-CoA + LPA(16:0/0:0) => Coenzyme A + PA(16:0/18:1(9Z)); catalysed by 1-acylglycerol-3-phosphate O-acyltransferase 1
4. Transport: PA(16:0/18:1(9Z)) [Mitochondrial Outer Membrane] => PA(16:0/18:1(9Z)) [Mitochondrial Inner Membrane]
5. PA(16:0/18:1(9Z)) + Cytidine triphosphate => CDP-DG(16:0/18:1(9Z)) + Pyrophosphate; catalysed by Phosphatidate cytidylyltransferase (Cds2); EC 2.7.7.41
6. CDP-DG(16:0/18:1(9Z)) + Glycerol 3-phosphate => Cytidine monophosphate + PGP(16:0/18:1(9Z)); catalysed by CDP-diacylglycerol--glycerol-3-phosphate 3-phosphatidyltransferase (Pgs1); EC 2.7.8.5
7. Water + PGP(16:0/18:1(9Z)) => PG(16:0/18:1(9Z)) + Phosphate; catalysed by Phosphatidylglycerophosphatase and protein-tyrosine phosphatase 1 (Ptpmt1)
8. PG(16:0/18:1(9Z)) + CDP-DG(22:5(7Z,10Z,13Z,16Z,19Z)/22:5(4Z,7Z,10Z,13Z,16Z)) => Cytidine monophosphate + CL(16:0/18:1(9Z)/22:5(7Z,10Z,13Z,16Z,19Z)/22:5(4Z,7Z,10Z,13Z,16Z)); catalysed by Cardiolipin synthase (CMP-forming) (Crls1)

## Linked pathways
Glycolysis via Dihydroxyacetone phosphate